Generic genome-scale metabolic model of Homo sapiens (vttresearch/Comp2GPR): EICOSANOID METABOLISM (part 1 of 2)
Organism: Homo sapiens
226 reactions and 141 genes.
The model file names no subsystems; reactions are grouped by the subsystem or pathway that their identifiers have in BiGG, VMH, KEGG or MetaCyc, so a group may be only a fragment of its pathway.

1. arachidonic acid:oxygen 1-oxidoreductase, EC 1.14.14.1, 1.14.15.3
   arachidonate + H+ + NADPH + O2 => 10-HETE + H2O + NADP+  (cytosol)
   Genes: CYP3A43 or CYP2D6 or CYP3A5 or CYP2C18 or CYP2E1 or CYP2J2 or CYP1B1 or CYP2C9 or CYP2C8 or CYP1A1 or CYP1A2 or CYP4B1 or CYP2U1 or CYP3A4 or CYP3A7 or CYP2C19 or CYP2S1 or CYP4F11 or CYP4Z1 or CYP4F12 or CYP4F8 or CYP2B6 or CYP2F1 or CYP2A13 or CYP2A7 or CYP2A6 or CYP4A11

2. Arachidonate:oxygen 5-oxidoreductase, EC 1.13.11.34
   arachidonate + O2 => 5(S)-HPETE  (cytosol)
   Genes: ALOX5
   Evidence: PMID 3118366, 3164719, 3006030

3. arachidonate:oxygen 5-oxidoreductase, EC 1.13.11.34
   5(S)-HPETE => H2O + leukotriene A4  (cytosol)
   Genes: ALOX5
   Evidence: PMID 3164719, 3118366, 3006030

4. (7E,9E,11Z,14Z)-(5S,6S)-5,6-Epoxyicosa-7,9,11,14-tetraenoate hydrolase, EC 3.3.2.6, 3.4.11.6
   H2O + leukotriene A4 => leukotriene B4  (cytosol)
   Genes: LTA4H or RNPEP
   Evidence: PMID 6490615, 2995393

5. carbonyl reductase (NADPH) (leukotriene B4), EC 1.1.1.184
   leukotriene B4 + NAD+ => 12-keto-LTB4 + H+ + NADH  (cytosol)
   Genes: DHRS4 or CBR1 or CBR3
   Evidence: PMID 9862787, 11368003, 9799565

6. leukotriene-B4 20-monooxygenase (12-keto-LTB4), EC 1.14.14.94
   12-keto-LTB4 + H+ + NADPH + O2 => 12-oxo-20-hydroxy-LTB4 + H2O + NADP+  (cytosol)
   Genes: CYP4F11 or CYP4F22 or CYP4F2 or CYP4F8 or CYP4F3
   Evidence: PMID 9799565, 9862787, 11368003

7. leukotriene-B4 20-monooxygenase (12-oxo-20-hydroxy-LTB4), EC 1.14.14.94
   12-oxo-20-hydroxy-LTB4 + H+ + NADPH + O2 => 12-oxo-20-dihydroxy-LTB4 + H2O + NADP+  (cytosol)
   Genes: CYP4F11 or CYP4F22 or CYP4F2 or CYP4F8 or CYP4F3
   Evidence: PMID 9799565, 9862787, 11368003

8. leukotriene-B4 20-monooxygenase (12-oxo-20-dihydroxy-LTB4), EC 1.14.14.94
   12-oxo-20-dihydroxy-LTB4 + H+ + NADPH + O2 => 12-oxo-20-trihydroxy-LTB4 + H2O + NADP+  (cytosol)
   Genes: CYP4F11 or CYP4F22 or CYP4F2 or CYP4F8 or CYP4F3
   Evidence: PMID 9799565, 9862787, 11368003

9. 12-oxo-20-carboxy-LTB4 hydrolysis
   12-oxo-20-carboxy-LTB4 + H+ + H2O <=> 12-oxo-20-trihydroxy-LTB4  (cytosol)
   Evidence: PMID 9799565, 9862787, 11368003

10. 12,20-dioxo-LTB4 hydrolysis
   12,20-dioxo-LTB4 + H2O <=> 12-oxo-20-dihydroxy-LTB4  (cytosol)
   Evidence: PMID 9799565, 9862787, 11368003

11. glutathione transferase (12-keto-LTB4), EC 2.5.1.18
   12-keto-LTB4 + GSH <=> 12-oxo-c-LTB3  (cytosol)
   Genes: MGST1 or GSTO2 or GSTP1 or MGST2 or GSTZ1 or GSTT2B or GSTM1 or GSTM5 or GSTM3 or MGST3 or GSTO1 or HPGDS or GSTM4 or GSTA4 or GSTA3 or GSTA5 or GSTK1 or GSTM2 or GSTA1 or GSTA2
   Evidence: PMID 8244977

12. 12-keto-LTB4 reduction, EC 1.3.1.-
   12-keto-LTB4 + H+ + NADH => 10,11-dihydro-12-oxo-LTB4 + NAD+  (cytosol)
   Genes: PTGR1 or HSD17B12 or TECRL
   Evidence: PMID 9862787, 8244977

13. carbonyl reductase (NADPH) (10,11-dihydro-12-oxo-LTB4), EC 1.1.1.184
   10,11-dihydro-12-oxo-LTB4 + H+ + NADPH => 10,11-dihydro-LTB4 + NADP+  (cytosol)
   Genes: DHRS4 or CBR1 or CBR3
   Evidence: PMID 9862787, 8244977

14. long-chain-fatty-acid-CoA ligase (10,11-dihydro-LTB4), EC 6.2.1.3
   10,11-dihydro-LTB4 + ATP + CoA => 10,11-dihydro-LTB4-CoA + AMP + PPi  (cytosol)
   Genes: ACSL4 or ACSBG1 or ACSL3 or ACSBG2 or SLC27A2 or ACSL1 or ACSL6 or ACSL5
   Evidence: PMID 9784915

15. 10,11-dihydro-12-epi-LTB4 to 10,11-dihydro-LTB4 conversion
   10,11-dihydro-12-epi-LTB4 <=> 10,11-dihydro-LTB4  (cytosol)
   Evidence: PMID 9862787, 8244977

16. carbonyl reductase (NADPH) (10,11-dihydro-12-epi-LTB4), EC 1.1.1.184
   10,11-dihydro-12-epi-LTB4 + NADP+ <=> 10,11-dihydro-12-oxo-LTB4 + H+ + NADPH  (cytosol)
   Genes: DHRS4 or CBR1 or CBR3

17. leukotriene C4 synthase (GSH), EC 4.4.1.20
   GSH + leukotriene A4 => leukotriene C4  (cytosol)
   Genes: LTC4S
   Evidence: PMID 8052639, 7937884

18. leukotriene-C4 hydrolase, EC 2.3.2.2
   H2O + leukotriene C4 => glutamate + LTD4  (cytosol)
   Genes: GGT5 or GGT1 or GGTLC2 or GGT7 or GGT6 or GGTLC3
   Evidence: PMID 1968061

19. gamma-glutamyltransferase (leukotriene C5), EC 2.3.2.2
   H2O + leukotriene C5 <=> glutamate + leukotriene D5  (cytosol)
   Genes: GGT5 or GGT1 or GGTLC2 or GGT7 or GGT6 or GGTLC3
   Evidence: PMID 6096400, 6330066

20. leukotriene F4 hydrolysis
   H2O + leukotriene F4 <=> glutamate + leukotriene E4  (cytosol)

21. LTD4 hydrolysis
   H2O + LTD4 <=> glycine + leukotriene E4  (cytosol)

22. leukotriene C4 hydrolysis
   H2O + leukotriene C4 <=> glycine + leukotriene F4  (cytosol)

23. arachidonate:oxygen 15-oxidoreductase, EC 1.13.11.33
   arachidonate + O2 => 15(S)-HPETE  (cytosol)
   Genes: ALOX15 or ALOX15B

24. palmitoyl-CoA hydrolase (15(S)-HPETE), EC 3.1.2.2
   15(S)-HPETE <=> 15(S)-HEPE + H2O  (cytosol)
   Evidence: PMID 11034610

25. arachidonate:oxygen 15-oxidoreductase, EC 1.13.11.33
   arachidonate + O2 => 15(S)-HPETE  (nucleus)
   Genes: ALOX15 or ALOX15B

26. arachidonate:oxygen 15-oxidoreductase, EC 1.13.11.33
   arachidonate + O2 => 15(S)-HPETE  (endoplasmic reticulum)
   Genes: ALOX15 or ALOX15B

27. arachidonate:oxygen 15-oxidoreductase, EC 1.13.11.33
   arachidonate + O2 => 15(S)-HPETE  (peroxisome)
   Genes: ALOX15 or ALOX15B

28. arachidonate:oxygen 12-oxidoreductase, EC 1.13.11.31
   arachidonate + O2 => 12(S)-HPETE  (cytosol)
   Genes: ALOX12

29. arachidonate:oxygen 12-oxidoreductase, EC 1.13.11.31
   arachidonate + O2 => 12(S)-HPETE  (extracellular)
   Genes: ALOX12

30. arachidonate:oxygen 12-oxidoreductase, EC 1.13.11.31
   arachidonate + O2 => 12(S)-HPETE  (endoplasmic reticulum)
   Genes: ALOX12

31. arachidonate:oxygen 12-oxidoreductase, EC 1.13.11.31
   arachidonate + O2 => 12(S)-HPETE  (peroxisome)
   Genes: ALOX12

32. membrane dipeptidase (LTD4), EC 3.4.13.19
   H2O + LTD4 => glycine + leukotriene E4  (extracellular)
   Genes: DPEP1 or DPEP2
   Evidence: PMID 3563417, 6293969

33. carbonyl reductase (NADPH) (leukotriene B4), EC 1.1.1.184
   leukotriene B4 + NAD+ => 12-keto-LTB4 + H+ + NADH  (mitochondria)
   Genes: DHRS4 or CBR3
   Evidence: PMID 9862787, 11368003, 9799565

34. glutathione transferase (12-keto-LTB4), EC 2.5.1.18
   12-keto-LTB4 + GSH <=> 12-oxo-c-LTB3  (mitochondria)
   Genes: MGST1 or GSTO2 or GSTP1 or MGST2 or GSTZ1 or GSTT2B or GSTM1 or GSTM5 or GSTM3 or MGST3 or PTGES or GSTO1 or HPGDS or GSTM4 or GSTA4 or GSTA3 or GSTA5 or GSTK1 or GSTM2 or GSTA1 or GSTA2
   Evidence: PMID 8244977

35. 12-keto-LTB4 reduction, EC 1.3.1.-
   12-keto-LTB4 + H+ + NADH => 10,11-dihydro-12-oxo-LTB4 + NAD+  (mitochondria)
   Genes: PTGR1 or HSD17B12 or TECRL
   Evidence: PMID 9862787, 8244977

36. carbonyl reductase (NADPH) (10,11-dihydro-12-oxo-LTB4), EC 1.1.1.184
   10,11-dihydro-12-oxo-LTB4 + H+ + NADPH => 10,11-dihydro-LTB4 + NADP+  (mitochondria)
   Genes: DHRS4 or CBR1 or CBR3
   Evidence: PMID 9862787, 8244977

37. long-chain-fatty-acid-CoA ligase (10,11-dihydro-LTB4), EC 6.2.1.3
   10,11-dihydro-LTB4 + ATP + CoA => 10,11-dihydro-LTB4-CoA + AMP + PPi  (mitochondria)
   Genes: ACSL4 or ACSBG1 or ACSL3 or ACSBG2 or SLC27A2 or ACSL1 or ACSL6 or ACSL5
   Evidence: PMID 9784915

38. acyl-CoA oxidase (10,11-dihydro-LTB4-CoA), EC 1.3.3.6
   10,11-dihydro-LTB4-CoA + O2 => 5(S),12(R)-dihydroxy-eicosa-2,8-trans-6,14-cis-tetraenoyl-CoA + H2O2  (mitochondria)
   Genes: ACADVL or ACADL or ACAD9
   Evidence: PMID 11368003, 9862787

39. hydroxyacyl-CoA dehydrogenase trifunctional multienzyme complex, EC 4.2.1.17
   5(S),12(R)-dihydroxy-eicosa-2,8-trans-6,14-cis-tetraenoyl-CoA + H2O => 3(S),5(S),12(R)-trihydroxy-eicosa-8-trans-6,14-cis-trienoyl-CoA  (mitochondria)
   Genes: HADHA
   Evidence: PMID 11368003, 9862787

40. carbonyl reductase (NADPH) (10,11-dihydro-12-epi-LTB4), EC 1.1.1.184
   10,11-dihydro-12-epi-LTB4 + NADP+ <=> 10,11-dihydro-12-oxo-LTB4 + H+ + NADPH  (mitochondria)
   Genes: DHRS4 or CBR1 or CBR3

41. carbonyl reductase (NADPH) (leukotriene B4), EC 1.1.1.184
   leukotriene B4 + NAD+ => 12-keto-LTB4 + H+ + NADH  (endoplasmic reticulum)
   Genes: DHRS4 or CBR3
   Evidence: PMID 9862787, 11368003, 9799565

42. leukotriene-B4 20-monooxygenase (12-keto-LTB4), EC 1.14.14.94
   12-keto-LTB4 + H+ + NADPH + O2 => 12-oxo-20-hydroxy-LTB4 + H2O + NADP+  (endoplasmic reticulum)
   Genes: CYP4F11 or CYP4F22 or CYP4F2 or CYP4F8 or CYP4F3
   Evidence: PMID 9799565, 9862787, 11368003

43. leukotriene-B4 20-monooxygenase (12-oxo-20-hydroxy-LTB4), EC 1.14.14.94
   12-oxo-20-hydroxy-LTB4 + H+ + NADPH + O2 => 12-oxo-20-dihydroxy-LTB4 + H2O + NADP+  (endoplasmic reticulum)
   Genes: CYP4F11 or CYP4F22 or CYP4F2 or CYP4F8 or CYP4F3
   Evidence: PMID 9799565, 9862787, 11368003

44. leukotriene-B4 20-monooxygenase (12-oxo-20-dihydroxy-LTB4), EC 1.14.14.94
   12-oxo-20-dihydroxy-LTB4 + H+ + NADPH + O2 => 12-oxo-20-trihydroxy-LTB4 + H2O + NADP+  (endoplasmic reticulum)
   Genes: CYP4F11 or CYP4F22 or CYP4F2 or CYP4F8 or CYP4F3
   Evidence: PMID 9799565, 9862787, 11368003

45. 12-oxo-20-carboxy-LTB4 hydrolysis
   12-oxo-20-carboxy-LTB4 + H+ + H2O <=> 12-oxo-20-trihydroxy-LTB4  (endoplasmic reticulum)
   Evidence: PMID 9799565, 9862787, 11368003

46. glutathione transferase (12-keto-LTB4), EC 2.5.1.18
   12-keto-LTB4 + GSH <=> 12-oxo-c-LTB3  (endoplasmic reticulum)
   Genes: MGST1 or GSTO2 or GSTP1 or MGST2 or GSTZ1 or GSTT2B or GSTM1 or GSTM5 or GSTM3 or MGST3 or PTGES or GSTO1 or HPGDS or GSTM4 or GSTA4 or GSTA3 or GSTA5 or GSTK1 or GSTM2 or GSTA1 or GSTA2
   Evidence: PMID 8244977

47. carbonyl reductase (NADPH) (leukotriene B4), EC 1.1.1.184
   leukotriene B4 + NAD+ => 12-keto-LTB4 + H+ + NADH  (peroxisome)
   Genes: DHRS4 or CBR3
   Evidence: PMID 9862787, 11368003, 9799565

48. glutathione transferase (12-keto-LTB4), EC 2.5.1.18
   12-keto-LTB4 + GSH <=> 12-oxo-c-LTB3  (peroxisome)
   Genes: MGST1 or GSTO2 or GSTP1 or MGST2 or GSTZ1 or GSTT2B or GSTM1 or GSTM5 or GSTM3 or MGST3 or PTGES or GSTO1 or HPGDS or GSTM4 or GSTA4 or GSTA3 or GSTA5 or GSTK1 or GSTM2 or GSTA1 or GSTA2
   Evidence: PMID 8244977

49. 12-keto-LTB4 reduction, EC 1.3.1.-
   12-keto-LTB4 + H+ + NADH => 10,11-dihydro-12-oxo-LTB4 + NAD+  (peroxisome)
   Genes: PTGR1 or HSD17B12 or TECRL
   Evidence: PMID 9862787, 8244977

50. carbonyl reductase (NADPH) (10,11-dihydro-12-oxo-LTB4), EC 1.1.1.184
   10,11-dihydro-12-oxo-LTB4 + H+ + NADPH => 10,11-dihydro-LTB4 + NADP+  (peroxisome)
   Genes: DHRS4 or CBR1 or CBR3
   Evidence: PMID 9862787, 8244977

51. long-chain-fatty-acid-CoA ligase (10,11-dihydro-LTB4), EC 6.2.1.3
   10,11-dihydro-LTB4 + ATP + CoA => 10,11-dihydro-LTB4-CoA + AMP + PPi  (peroxisome)
   Genes: ACSL4 or ACSBG1 or ACSL3 or ACSBG2 or SLC27A2 or ACSL1 or ACSL6 or ACSL5
   Evidence: PMID 9784915

52. carbonyl reductase (NADPH) (10,11-dihydro-12-epi-LTB4), EC 1.1.1.184
   10,11-dihydro-12-epi-LTB4 + NADP+ <=> 10,11-dihydro-12-oxo-LTB4 + H+ + NADPH  (peroxisome)
   Genes: DHRS4 or CBR1 or CBR3

53. carbonyl reductase (NADPH) (12-oxo-10,11-dihydro-20-COOH-LTB4), EC 1.1.1.184
   12-oxo-10,11-dihydro-20-COOH-LTB4 + NADP+ <=> 12-oxo-20-carboxy-LTB4 + H+ + NADPH  (cytosol)
   Genes: DHRS4 or CBR1 or CBR3
   Evidence: PMID 8244977, 9862787

54. carbonyl reductase (NADPH) (12-oxo-10,11-dihydro-20-COOH-LTB4), EC 1.1.1.184
   12-oxo-10,11-dihydro-20-COOH-LTB4 + NADP+ <=> 12-oxo-20-carboxy-LTB4 + H+ + NADPH  (endoplasmic reticulum)
   Genes: DHRS4 or CBR1 or CBR3
   Evidence: PMID 8244977, 9862787

55. cytochrome P450 (20-OH-LTB4), EC 1.14.14.94
   20-OH-LTB4 + H+ + NADPH + O2 => 20-dihydroxy-LTB4 + H2O + NADP+  (cytosol)
   Genes: CYP4F11 or CYP4F22 or CYP4F2 or CYP4F8 or CYP4F3
   Evidence: PMID 9799565, 9862787, 11368003

56. leukotriene-B4 20-monooxygenase (20-dihydroxy-LTB4), EC 1.14.14.94
   20-dihydroxy-LTB4 + H+ + NADPH + O2 => 20-trihydroxy-LTB4 + H2O + NADP+  (cytosol)
   Genes: CYP4F11 or CYP4F22 or CYP4F2 or CYP4F8 or CYP4F3
   Evidence: PMID 9799565, 9862787, 11368003

57. cytochrome P450 (20-OH-LTB4), EC 1.14.14.94
   20-OH-LTB4 + H+ + NADPH + O2 => 20-dihydroxy-LTB4 + H2O + NADP+  (endoplasmic reticulum)
   Genes: CYP4F11 or CYP4F22 or CYP4F2 or CYP4F8 or CYP4F3
   Evidence: PMID 9799565, 9862787, 11368003

58. leukotriene-B4 20-monooxygenase (20-dihydroxy-LTB4), EC 1.14.14.94
   20-dihydroxy-LTB4 + H+ + NADPH + O2 => 20-trihydroxy-LTB4 + H2O + NADP+  (endoplasmic reticulum)
   Genes: CYP4F11 or CYP4F22 or CYP4F2 or CYP4F8 or CYP4F3
   Evidence: PMID 9799565, 9862787, 11368003

59. carbonyl reductase (NADPH) (5-oxo-6-trans-LTB4), EC 1.1.1.184
   5-oxo-6-trans-LTB4 + H+ + NADPH <=> 6-trans-LTB4 + NADP+  (cytosol)
   Genes: DHRS4 or CBR1 or CBR3
   Evidence: PMID 9694844

60. carbonyl reductase (NADPH) (5-oxo-6-trans-LTB4), EC 1.1.1.184
   5-oxo-6-trans-LTB4 + H+ + NADPH <=> 6-trans-LTB4 + NADP+  (mitochondria)
   Genes: DHRS4 or CBR1 or CBR3
   Evidence: PMID 9694844

61. carbonyl reductase (NADPH) (5-oxo-6-trans-LTB4), EC 1.1.1.184
   5-oxo-6-trans-LTB4 + H+ + NADPH <=> 6-trans-LTB4 + NADP+  (peroxisome)
   Genes: DHRS4 or CBR1 or CBR3
   Evidence: PMID 9694844

62. unspecific monooxygenase (6,7-dihydro-5-oxo-LTB4), EC 1.14.14.1
   6,7-dihydro-5-oxo-LTB4 + H+ + NADPH <=> 6,7-dihydro-LTB4 + NADP+  (cytosol)
   Genes: CYP3A43 or CYP2D6 or CYP3A5 or CYP2C18 or CYP2E1 or CYP2J2 or CYP1B1 or CYP2C9 or CYP2C8 or CYP1A1 or CYP1A2 or CYP4B1 or CYP2U1 or CYP3A4 or CYP3A7 or CYP2C19 or CYP2S1 or CYP4F11 or CYP4F8 or CYP2B6 or CYP2F1 or CYP2A13 or CYP2A7 or CYP2A6
   Evidence: PMID 9694844

63. unspecific monooxygenase (6,7-dihydro-5-oxo-LTB4), EC 1.14.14.1
   6,7-dihydro-5-oxo-LTB4 + H+ + NADPH <=> 6,7-dihydro-LTB4 + NADP+  (mitochondria)
   Genes: CYP3A43 or CYP3A5 or CYP2E1 or CYP2J2 or CYP1B1 or CYP2C9 or CYP2C8 or CYP1A1 or CYP1A2 or CYP4B1 or CYP2U1 or CYP3A4 or CYP3A7 or CYP2C19 or CYP2S1 or CYP4F11 or CYP4Z1 or CYP4F8 or CYP2F1 or CYP2A13 or CYP2A7 or CYP2A6
   Evidence: PMID 9694844

64. unspecific monooxygenase (6,7-dihydro-5-oxo-LTB4), EC 1.14.14.1
   6,7-dihydro-5-oxo-LTB4 + H+ + NADPH <=> 6,7-dihydro-LTB4 + NADP+  (endoplasmic reticulum)
   Genes: CYP3A43 or CYP2D6 or CYP3A5 or CYP2C18 or CYP2E1 or CYP2J2 or CYP1B1 or CYP2C9 or CYP2C8 or CYP1A1 or CYP1A2 or CYP4B1 or CYP2U1 or CYP3A4 or CYP2C19 or CYP2S1 or CYP4F11 or CYP4Z1 or CYP2B6 or CYP2F1 or CYP2A13 or CYP2A7 or CYP2A6
   Evidence: PMID 9694844

65. unspecific monooxygenase (6,7-dihydro-5-oxo-LTB4), EC 1.14.14.1
   6,7-dihydro-5-oxo-LTB4 + H+ + NADPH <=> 6,7-dihydro-LTB4 + NADP+  (peroxisome)
   Genes: CYP3A43 or CYP2D6 or CYP3A5 or CYP2C18 or CYP2E1 or CYP2J2 or CYP1B1 or CYP2C8 or CYP1A1 or CYP1A2 or CYP4B1 or CYP2U1 or CYP3A4 or CYP2C19 or CYP2S1 or CYP4F11 or CYP4Z1 or CYP4F12 or CYP2B6 or CYP2F1 or CYP2A13 or CYP2A7 or CYP2A6
   Evidence: PMID 9694844

66. long-chain-fatty-acid-CoA ligase (6,7-dihydro-5-oxo-LTB4), EC 6.2.1.3
   6,7-dihydro-5-oxo-LTB4 + ATP + CoA => 5-oxo-12(R)-hydroxy-eicosa-(8E,10E,14Z)-trienoyl-CoA + AMP + PPi  (cytosol)
   Genes: ACSL4 or ACSBG1 or ACSL3 or ACSBG2 or SLC27A2 or ACSL1 or ACSL6 or ACSL5
   Evidence: PMID 9784915

67. long-chain-fatty-acid-CoA ligase (6,7-dihydro-5-oxo-LTB4), EC 6.2.1.3
   6,7-dihydro-5-oxo-LTB4 + ATP + CoA => 5-oxo-12(R)-hydroxy-eicosa-(8E,10E,14Z)-trienoyl-CoA + AMP + PPi  (mitochondria)
   Genes: ACSL4 or ACSBG1 or ACSL3 or ACSBG2 or SLC27A2 or ACSL1 or ACSL6 or ACSL5
   Evidence: PMID 9784915

68. acyl-CoA oxidase (5-oxo-12(R)-hydroxy-eicosa-(8E,10E,14Z)-trienoyl-CoA), EC 1.3.3.6
   5-oxo-12(R)-hydroxy-eicosa-(8E,10E,14Z)-trienoyl-CoA + O2 => 5-oxo-12(R)-hydroxy-eicosa-(2E,8E,10E,14Z)-tetraenoyl-CoA + H2O2  (mitochondria)
   Genes: ACOX3 or ACOX1
   Evidence: PMID 7649996

69. hydroxyacyl-CoA dehydrogenase trifunctional multienzyme complex, EC 4.2.1.17
   5-oxo-12(R)-hydroxy-eicosa-(2E,8E,10E,14Z)-tetraenoyl-CoA + H2O => 3(S),12(R)-dihydroxy-5-oxo-eicosa-(8E,10E,14Z)-trienoyl-CoA  (mitochondria)
   Genes: HADHA
   Evidence: PMID 7649996

70. 3-hydroxyacyl-CoA dehydrogenase, EC 1.1.1.35, 1.1.1.211
   3(S),12(R)-dihydroxy-5-oxo-eicosa-(8E,10E,14Z)-trienoyl-CoA + NAD+ => 3,5-dioxo-12(R)-hydroxy-eicosa-(8E,10E,14Z)-trienoyl-CoA + H+ + NADH  (mitochondria)
   Genes: HSD17B10 and HADHA and HADH
   Evidence: PMID 7649996

71. acetyl-CoA C-acyltransferase, EC 2.3.1.16, 1.1.1.211
   3,5-dioxo-12(R)-hydroxy-eicosa-(8E,10E,14Z)-trienoyl-CoA + CoA => 3-oxo-10(R)-hydroxy-octadeca-(6E,8E,12Z)-trienoyl-CoA + acetyl-CoA  (mitochondria)
   Genes: HADHA and HADHB and ACAA2
   Evidence: PMID 7649996

72. palmitoyl-CoA hydrolase (3-oxo-10(R)-hydroxy-octadeca-(6E,8E,12Z)-trienoyl-CoA), EC 3.1.2.2
   3-oxo-10(R)-hydroxy-octadeca-(6E,8E,12Z)-trienoyl-CoA + H2O => 3-oxo-10(R)-hydroxy-octadeca-(6E,8E,12Z)-trienoate + CoA + H+  (mitochondria)
   Genes: ACOT7 or ACOT2 or BAAT or ACOT4 or ACOT1 or ACOT6
   Evidence: PMID 11673457

73. long-chain-fatty-acid-CoA ligase (6,7-dihydro-5-oxo-LTB4), EC 6.2.1.3
   6,7-dihydro-5-oxo-LTB4 + ATP + CoA => 5-oxo-12(R)-hydroxy-eicosa-(8E,10E,14Z)-trienoyl-CoA + AMP + PPi  (endoplasmic reticulum)
   Genes: ACSL4 or ACSBG1 or ACSL3 or ACSBG2 or SLC27A2 or ACSL1 or ACSL6 or ACSL5
   Evidence: PMID 9784915

74. long-chain-fatty-acid-CoA ligase (6,7-dihydro-5-oxo-LTB4), EC 6.2.1.3
   6,7-dihydro-5-oxo-LTB4 + ATP + CoA => 5-oxo-12(R)-hydroxy-eicosa-(8E,10E,14Z)-trienoyl-CoA + AMP + PPi  (peroxisome)
   Genes: ACSL4 or ACSBG1 or ACSL3 or ACSBG2 or SLC27A2 or ACSL1 or ACSL6 or ACSL5
   Evidence: PMID 9784915

75. enoyl-CoA hydratase (5-oxo-12(R)-hydroxy-eicosa-(2E,8E,10E,14Z)-tetraenoyl-CoA), EC 4.2.1.17
   5-oxo-12(R)-hydroxy-eicosa-(2E,8E,10E,14Z)-tetraenoyl-CoA + H2O => 3(S),12(R)-dihydroxy-5-oxo-eicosa-(8E,10E,14Z)-trienoyl-CoA  (peroxisome)
   Genes: HADHA and EHHADH and ECI1 and ECI2
   Evidence: PMID 7649996

76. 3-hydroxyacyl-CoA dehydrogenase, EC 1.1.1.35, 1.1.1.211
   3(S),12(R)-dihydroxy-5-oxo-eicosa-(8E,10E,14Z)-trienoyl-CoA + NAD+ => 3,5-dioxo-12(R)-hydroxy-eicosa-(8E,10E,14Z)-trienoyl-CoA + H+ + NADH  (peroxisome)
   Genes: ACAA1 and EHHADH and HSD17B4
   Evidence: PMID 7649996

77. acetyl-CoA C-acyltransferase, EC 2.3.1.16
   3,5-dioxo-12(R)-hydroxy-eicosa-(8E,10E,14Z)-trienoyl-CoA + CoA => 3-oxo-10(R)-hydroxy-octadeca-(6E,8E,12Z)-trienoyl-CoA + acetyl-CoA  (peroxisome)
   Genes: ACAA1 and MYO5B
   Evidence: PMID 7649996

78. palmitoyl-CoA hydrolase (3-oxo-10(R)-hydroxy-octadeca-(6E,8E,12Z)-trienoyl-CoA), EC 3.1.2.2
   3-oxo-10(R)-hydroxy-octadeca-(6E,8E,12Z)-trienoyl-CoA + H2O => 3-oxo-10(R)-hydroxy-octadeca-(6E,8E,12Z)-trienoate + CoA + H+  (peroxisome)
   Genes: ACOT7 or ACOT2 or BAAT or ACOT4 or ACOT1 or ACOT6
   Evidence: PMID 11673457

79. carbonyl reductase (NADPH) (5-oxo-(6E)-12-epi-LTB4), EC 1.1.1.184
   5-oxo-(6E)-12-epi-LTB4 + H+ + NADPH <=> 6-trans-12-epi-LTB4 + NADP+  (cytosol)
   Genes: DHRS4 or CBR1 or CBR3
   Evidence: PMID 9694844

80. carbonyl reductase (NADPH) (5-oxo-(6E)-12-epi-LTB4), EC 1.1.1.184
   5-oxo-(6E)-12-epi-LTB4 + H+ + NADPH <=> 6-trans-12-epi-LTB4 + NADP+  (mitochondria)
   Genes: DHRS4 or CBR1 or CBR3
   Evidence: PMID 9694844

81. carbonyl reductase (NADPH) (5-oxo-(6E)-12-epi-LTB4), EC 1.1.1.184
   5-oxo-(6E)-12-epi-LTB4 + H+ + NADPH <=> 6-trans-12-epi-LTB4 + NADP+  (peroxisome)
   Genes: DHRS4 or CBR1 or CBR3
   Evidence: PMID 9694844

82. unspecific monooxygenase (5-oxo-(6E)-12-epi-LTB4), EC 1.14.14.1
   5-oxo-(6E)-12-epi-LTB4 + H+ + NADPH <=> 6,7-dihydro-5-oxo-12-epi-LTB4 + NADP+  (cytosol)
   Genes: CYP3A43 or CYP2D6 or CYP3A5 or CYP2E1 or CYP2J2 or CYP1B1 or CYP2C9 or CYP2C8 or CYP1A1 or CYP1A2 or CYP4B1 or CYP2U1 or CYP3A4 or CYP3A7 or CYP2C19 or CYP2S1 or CYP4F11 or CYP4Z1 or CYP4F12 or CYP4F8 or CYP2B6 or CYP2F1 or CYP2A13 or CYP2A7 or CYP2A6
   Evidence: PMID 9694844

83. long-chain-fatty-acid-CoA ligase (6,7-dihydro-5-oxo-12-epi-LTB4), EC 6.2.1.3
   6,7-dihydro-5-oxo-12-epi-LTB4 + ATP + CoA => 5-oxo-12(S)-hydroxy-eicosa-(8E,10E,14Z)-trienoyl-CoA + AMP + PPi  (cytosol)
   Genes: ACSL4 or ACSBG1 or ACSL3 or ACSBG2 or SLC27A2 or ACSL1 or ACSL6 or ACSL5
   Evidence: PMID 9784915

84. unspecific monooxygenase (5-oxo-(6E)-12-epi-LTB4), EC 1.14.14.1
   5-oxo-(6E)-12-epi-LTB4 + H+ + NADPH <=> 6,7-dihydro-5-oxo-12-epi-LTB4 + NADP+  (mitochondria)
   Genes: CYP3A43 or CYP2D6 or CYP3A5 or CYP2E1 or CYP2J2 or CYP1B1 or CYP2C9 or CYP2C8 or CYP1A1 or CYP1A2 or CYP4B1 or CYP2U1 or CYP3A4 or CYP3A7 or CYP2C19 or CYP2S1 or CYP4F11 or CYP4Z1 or CYP4F12 or CYP4F8 or CYP2B6 or CYP2F1 or CYP2A13 or CYP2A7 or CYP2A6
   Evidence: PMID 9694844

85. long-chain-fatty-acid-CoA ligase (6,7-dihydro-5-oxo-12-epi-LTB4), EC 6.2.1.3
   6,7-dihydro-5-oxo-12-epi-LTB4 + ATP + CoA => 5-oxo-12(S)-hydroxy-eicosa-(8E,10E,14Z)-trienoyl-CoA + AMP + PPi  (mitochondria)
   Genes: ACSL4 or ACSBG1 or ACSL3 or ACSBG2 or SLC27A2 or ACSL1 or ACSL6 or ACSL5
   Evidence: PMID 9784915

86. acyl-CoA oxidase (5-oxo-12(S)-hydroxy-eicosa-(8E,10E,14Z)-trienoyl-CoA), EC 1.3.3.6
   5-oxo-12(S)-hydroxy-eicosa-(8E,10E,14Z)-trienoyl-CoA + O2 => 5-oxo-12(S)-hydroxy-eicosa-(2E,8E,10E,14Z)-tetraenoyl-CoA + H2O2  (mitochondria)
   Genes: ACOX3 or ACOX1
   Evidence: PMID 7649996

87. hydroxyacyl-CoA dehydrogenase trifunctional multienzyme complex, EC 4.2.1.17
   5-oxo-12(S)-hydroxy-eicosa-(2E,8E,10E,14Z)-tetraenoyl-CoA + H2O => 3(S),12(S)-dihydroxy-5-oxo-eicosa-(8E,10E,14Z)-trienoyl-CoA  (mitochondria)
   Genes: HADHA
   Evidence: PMID 7649996

88. 3-hydroxyacyl-CoA dehydrogenase, EC 1.1.1.35, 1.1.1.211
   3(S),12(S)-dihydroxy-5-oxo-eicosa-(8E,10E,14Z)-trienoyl-CoA + NAD+ => 3,5-dioxo-12(S)-hydroxy-eicosa-(8E,10E,14Z)-trienoyl-CoA + H+ + NADH  (mitochondria)
   Genes: HSD17B10 and HADHA and HADH
   Evidence: PMID 7649996

89. acetyl-CoA C-acyltransferase, EC 2.3.1.16, 1.1.1.211
   3,5-dioxo-12(S)-hydroxy-eicosa-(8E,10E,14Z)-trienoyl-CoA + CoA => 3-oxo-10(S)-hydroxy-octadeca-(6E,8E,12Z)-trienoyl-CoA + acetyl-CoA  (mitochondria)
   Genes: HADHA and HADHB and ACAA2
   Evidence: PMID 7649996

90. long-chain-fatty-acid-CoA ligase, EC 6.2.1.3
   6,7-dihydro-5-oxo-12-epi-LTB4 + ATP + CoA => 5-oxo-12(R)-hydroxy-eicosa-(8E,10E,14Z)-trienoyl-CoA + AMP + PPi  (mitochondria)
   Genes: ACSL4 or ACSL3 or ACSL1 or ACSL6 or ACSL5
   Evidence: PMID 9784915

91. unspecific monooxygenase (5-oxo-(6E)-12-epi-LTB4), EC 1.14.14.1
   5-oxo-(6E)-12-epi-LTB4 + H+ + NADPH <=> 6,7-dihydro-5-oxo-12-epi-LTB4 + NADP+  (endoplasmic reticulum)
   Genes: CYP3A43 or CYP2D6 or CYP3A5 or CYP2E1 or CYP2J2 or CYP1B1 or CYP2C9 or CYP2C8 or CYP1A1 or CYP1A2 or CYP4B1 or CYP2U1 or CYP3A4 or CYP3A7 or CYP2C19 or CYP2S1 or CYP4F11 or CYP4Z1 or CYP4F12 or CYP4F8 or CYP2B6 or CYP2F1 or CYP2A13 or CYP2A7 or CYP2A6
   Evidence: PMID 9694844

92. long-chain-fatty-acid-CoA ligase (6,7-dihydro-5-oxo-12-epi-LTB4), EC 6.2.1.3
   6,7-dihydro-5-oxo-12-epi-LTB4 + ATP + CoA => 5-oxo-12(S)-hydroxy-eicosa-(8E,10E,14Z)-trienoyl-CoA + AMP + PPi  (endoplasmic reticulum)
   Genes: ACSL4 or ACSBG1 or ACSL3 or ACSBG2 or SLC27A2 or ACSL1 or ACSL6 or ACSL5
   Evidence: PMID 9784915

93. long-chain-fatty-acid-CoA ligase, EC 6.2.1.3
   6,7-dihydro-5-oxo-12-epi-LTB4 + ATP + CoA => 5-oxo-12(R)-hydroxy-eicosa-(8E,10E,14Z)-trienoyl-CoA + AMP + PPi  (endoplasmic reticulum)
   Genes: ACSL4 or ACSL3 or SLC27A2 or ACSL1 or ACSL6 or ACSL5
   Evidence: PMID 9784915

94. unspecific monooxygenase (5-oxo-(6E)-12-epi-LTB4), EC 1.14.14.1
   5-oxo-(6E)-12-epi-LTB4 + H+ + NADPH <=> 6,7-dihydro-5-oxo-12-epi-LTB4 + NADP+  (peroxisome)
   Genes: CYP3A43 or CYP2D6 or CYP3A5 or CYP2C18 or CYP2E1 or CYP2J2 or CYP1B1 or CYP2C8 or CYP1A1 or CYP1A2 or CYP4B1 or CYP2U1 or CYP3A4 or CYP3A7 or CYP2C19 or CYP2S1 or CYP4F11 or CYP4Z1 or CYP4F12 or CYP2B6 or CYP2F1 or CYP2A13 or CYP2A7 or CYP2A6
   Evidence: PMID 9694844

95. long-chain-fatty-acid-CoA ligase (6,7-dihydro-5-oxo-12-epi-LTB4), EC 6.2.1.3
   6,7-dihydro-5-oxo-12-epi-LTB4 + ATP + CoA => 5-oxo-12(S)-hydroxy-eicosa-(8E,10E,14Z)-trienoyl-CoA + AMP + PPi  (peroxisome)
   Genes: ACSL4 or ACSBG1 or ACSL3 or ACSBG2 or SLC27A2 or ACSL1 or ACSL6 or ACSL5
   Evidence: PMID 9784915

96. long-chain-fatty-acid-CoA ligase, EC 6.2.1.3
   6,7-dihydro-5-oxo-12-epi-LTB4 + ATP + CoA => 5-oxo-12(R)-hydroxy-eicosa-(8E,10E,14Z)-trienoyl-CoA + AMP + PPi  (peroxisome)
   Genes: ACSL4 or ACSL3 or SLC27A2 or ACSL1 or ACSL6 or ACSL5
   Evidence: PMID 9784915

97. enoyl-CoA hydratase (5-oxo-12(S)-hydroxy-eicosa-(2E,8E,10E,14Z)-tetraenoyl-CoA), EC 4.2.1.17
   5-oxo-12(S)-hydroxy-eicosa-(2E,8E,10E,14Z)-tetraenoyl-CoA + H2O => 3(S),12(S)-dihydroxy-5-oxo-eicosa-(8E,10E,14Z)-trienoyl-CoA  (peroxisome)
   Genes: HADHA and EHHADH and ECI1 and ECI2
   Evidence: PMID 7649996

98. 3-hydroxyacyl-CoA dehydrogenase, EC 1.1.1.35, 1.1.1.211
   3(S),12(S)-dihydroxy-5-oxo-eicosa-(8E,10E,14Z)-trienoyl-CoA + NAD+ => 3,5-dioxo-12(S)-hydroxy-eicosa-(8E,10E,14Z)-trienoyl-CoA + H+ + NADH  (peroxisome)
   Genes: ACAA1 and EHHADH and HSD17B4
   Evidence: PMID 7649996

99. acetyl-CoA C-acyltransferase, EC 2.3.1.16
   3,5-dioxo-12(S)-hydroxy-eicosa-(8E,10E,14Z)-trienoyl-CoA + CoA => 3-oxo-10(S)-hydroxy-octadeca-(6E,8E,12Z)-trienoyl-CoA + acetyl-CoA  (peroxisome)
   Genes: ACAA1 and MYO5B
   Evidence: PMID 7649996

100. palmitoyl-CoA hydrolase (18-CoA-18-oxo-dinor-LTB4), EC 3.1.2.2
   18-CoA-18-oxo-dinor-LTB4 + H2O => CoA + H+ + omega-carboxy-trinor-LTB4  (mitochondria)
   Genes: ACOT7 or ACOT2 or BAAT or ACOT4 or ACOT1 or ACOT6
   Evidence: PMID 11673457